Alanine, aspartate and glutamate metabolism in Lentilactobacillus parabuchneri
Subsystem of Lactobacillus parabuchneri strain IPLA 11117 (Tjmoutinho/Lactobacillus), a genome-scale metabolic model of Lentilactobacillus parabuchneri. It holds 13 reactions and 17 genes.
The model file names no subsystems; reactions are grouped by the subsystem or pathway that their identifiers have in BiGG, VMH, KEGG or MetaCyc, so a group may be only a fragment of its pathway.

reaction | equation | compartment | EC | gene rule | PMID
Succinate-semialdehyde:NADP+ oxidoreductase | H2O + NADP + 4-Oxobutanoate => NADPH + Succinate + 2 H+ | cytosol | 1.2.1.16, 1.2.1.79 | 152331_._15_._peg_._1765 | -
N-Acetyl-L-aspartate amidohydrolase | H2O + N-Acetyl-L-aspartate <=> Acetate + L-Aspartate | cytosol | 3.5.1.15 | 152331_._15_._peg_._185 | -
L-aspartate:L-glutamine amido-ligase (AMP-forming) | H2O + ATP + L-Aspartate + L-Glutamine => PPi + AMP + L-Glutamate + 2 H+ + L-Asparagine | cytosol | 6.3.5.4 | 152331_._15_._peg_._226 | -
L-Glutamate:ammonia ligase (ADP-forming) | ATP + NH3 + L-Glutamate => ADP + Phosphate + L-Glutamine + H+ | cytosol | 6.3.1.2 | 152331_._15_._peg_._297 | -
L-Glutamate:NADP+ oxidoreductase (transaminating) | NADP + 2 L-Glutamate <=> NADPH + 2-Oxoglutarate + L-Glutamine + H+ | cytosol | 1.4.1.13 | 152331_._15_._peg_._2545 and 152331_._15_._peg_._2546 | -
L-Glutamate:NADP+ oxidoreductase (deaminating) | H2O + NADP + L-Glutamate <=> NADPH + NH3 + 2-Oxoglutarate + H+ | cytosol | 1.4.1.3, 1.4.1.4 | 152331_._15_._peg_._2514 | -
L-Aspartate:2-oxoglutarate aminotransferase | 2-Oxoglutarate + L-Aspartate <=> L-Glutamate + Oxaloacetate | cytosol | 2.6.1.1 | 152331_._15_._peg_._1422 or 152331_._15_._peg_._1794 or 152331_._15_._peg_._2035 or 152331_._15_._peg_._2518 or 152331_._15_._peg_._387 | -
L-Asparagine amidohydrolase | H2O + L-Asparagine => NH3 + L-Aspartate | cytosol | 3.5.1.1, 3.5.1.38 | 152331_._15_._peg_._2020 | -
L-Citrulline:L-aspartate ligase (AMP-forming) | ATP + L-Aspartate + Citrulline <=> PPi + AMP + 2 H+ + L-Argininosuccinate | cytosol | 6.3.4.5 | 152331_._15_._peg_._2611 | -
2-(Nomega-L-arginino)succinate arginine-lyase (fumarate-forming) | L-Argininosuccinate <=> L-Arginine + Fumarate | cytosol | 4.3.2.1 | 152331_._15_._peg_._2610 | -
L-Aspartate ammonia-lyase | L-Aspartate <=> NH3 + Fumarate | cytosol | 3.5.1.38, 4.3.1.1 | 152331_._15_._peg_._656 | -
Succinate-semialdehyde:NAD+ oxidoreductase | H2O + NAD + 4-Oxobutanoate => NADH + Succinate + 2 H+ | cytosol | 1.2.1.16, 1.2.1.24 | 152331_._15_._peg_._1765 | -
Carbon-dioxide:ammonia ligase (ADP-forming,carbamate-phosphorylating) | H2O + 2 ATP + CO2 + NH3 <=> 2 ADP + Phosphate + 3 H+ + Carbamoylphosphate | cytosol | 6.3.4.16, 6.3.4.16- | 152331_._15_._peg_._715 | -

Genes: 152331_._15_._peg_._1765, 152331_._15_._peg_._226, 152331_._15_._peg_._2610, 152331_._15_._peg_._185, 152331_._15_._peg_._297, 152331_._15_._peg_._715, 152331_._15_._peg_._2514, 152331_._15_._peg_._1422, 152331_._15_._peg_._1794, 152331_._15_._peg_._2035, 152331_._15_._peg_._2518, 152331_._15_._peg_._387, 152331_._15_._peg_._2611, 152331_._15_._peg_._2545, 152331_._15_._peg_._2546, 152331_._15_._peg_._2020, 152331_._15_._peg_._656